Path2Models BMID000000141391: Ascorbate and aldarate metabolism
Organism: Rhodobacter capsulatus (strain ATCC BAA-309 / NBRC 16581 / SB1003)
6 reactions and 7 genes.
The model assigns no subsystems; reactions are grouped by the KEGG pathway of their KEGG reaction, so a group may be only a fragment of its pathway. Arrows are two-way because the pipeline did not curate directions.

reaction | equation | compartment | EC | gene rule | PMID
MNXR5727_i: 2,5-dioxopentanoate:NADP+ 5-oxidoreductase | H2O + NADP(+) + 2,5-dioxopentanoate <=> 2 H(+) + 2-oxoglutarate + NADPH | intracellular | 1.2.1.-, 1.2.1.26, 1.2.1.3 | RCAP_RS01450 [RCAP_rcc00282] or RCAP_RS02745 [RCAP_rcc00544] or amaB [RCAP_rcc01470] or RCAP_RS10010 [RCAP_rcc02015] | -
MNXR56196_i: R00647 | H(+) + ascorbate <=> L-xylo-hex-3-ulono-1,4-lactone | intracellular | 1.1.3.8 | - | -
MNXR32715_i: L-gulono-1,4-lactone:oxygen 2-oxidoreductase | dioxygen + L-gulono-1,4-lactone <=> hydrogen peroxide + L-xylo-hex-3-ulono-1,4-lactone | intracellular | 1.1.3.24, 1.1.3.8 | MetaCyc_GJIY_3146_MONOMER | -
MNXR4588_i: L-ribulose-5-phosphate 4-epimerase | D-xylulose 5-phosphate(2-) <=> L-ribulose 5-phosphate(2-) | intracellular | 5.1.3.4 | - | -
MNXR24865_i: UDP-glucose:NAD+ 6-oxidoreductase | H2O + UDP-D-glucose(2-) + 2 NAD(+) <=> 3 H(+) + 2 NADH(2-) + UDP-alpha-D-glucuronate(3-) | intracellular | 1.1.1.22 | RCAP_RS06835 [RCAP_rcc01383] or MetaCyc_GJIY_1401_MONOMER | -
MNXR31570_i: D-Glucuronolactone:NAD+ oxidoreductase | 3 H(+) + NADH(2-) + D-glucarate <=> D-glucurono-6,3-lactone + 2 H2O + NAD(+) | intracellular | 1.2.1.3 | RCAP_RS01450 [RCAP_rcc00282] or RCAP_RS02745 [RCAP_rcc00544] or amaB [RCAP_rcc01470] or RCAP_RS10010 [RCAP_rcc02015] | -